# Acarbose and validamycin biosynthesis - Klebsiella aerogenes EA1509E
KEGG pathway ear00525
Organism: Klebsiella aerogenes EA1509E (Prokaryotes > Bacteria > Enterobacteria > Klebsiella)
Projected from a reference pathway through KEGG orthologs, so not all of it need apply to this organism.
Class: Metabolism > Biosynthesis of other secondary metabolites

Reactions:
  D-Glucose 1-phosphate => dTDP-glucose. dTTP + D-Glucose 1-phosphate <=> Diphosphate + dTDP-glucose (R02328, EC 2.7.7.24). Catalysed by glucose-1-phosphate thymidylyltransferase: CCG32437.
  dTDP-glucose => dTDP-4-oxo-6-deoxy-D-glucose. dTDP-glucose <=> dTDP-4-oxo-6-deoxy-D-glucose + H2O (R06513, EC 4.2.1.46). Catalysed by dTDP-glucose 4,6-dehydratase: CCG32438.
